A KEGG organism pathway
Organism: Bacillus subtilis subsp. spizizenii W23 (Prokaryotes > Bacteria > Bacilli > Bacillus)
Projected from a reference pathway through KEGG orthologs, so not all of it need apply to this organism.

Reactions
- 1-Hydroxymethylnaphthalene => 1-Naphthaldehyde. 1-Hydroxymethylnaphthalene + NAD+ <=> 1-Naphthaldehyde + NADH + H+ (R06917, EC 1.1.1.1). Catalysed by S-(hydroxymethyl)glutathione dehydrogenase / alcohol dehydrogenase: adhB (BSUW23_12995).
- (2-Naphthyl)methanol => 2-Naphthaldehyde. (2-Naphthyl)methanol + NAD+ <=> 2-Naphthaldehyde + NADH + H+ (R06927, EC 1.1.1.1). Catalysed by S-(hydroxymethyl)glutathione dehydrogenase / alcohol dehydrogenase: adhB.

The pathway described above: Naphthalene degradation - Bacillus subtilis subsp. spizizenii W23
KEGG pathway bss00626
Class: Metabolism > Xenobiotics biodegradation and metabolism
